SRR9222338.asm1 (Gibbons-Lab/2021_microbiome_course_data): Selenoamino acid metabolism
Organism: an organism or community that the file does not name
6 reactions and 7 genes.
The model file names no subsystems; reactions are grouped by the subsystem or pathway that their identifiers have in BiGG, VMH, KEGG or MetaCyc, so a group may be only a fragment of its pathway.

reaction | equation | compartment | EC | gene rule | PMID
SEAHCYSHYD: Se-Adenosylselenohomocysteine hydrolase | H2O + Se-Adenosylselenohomocysteine => Adenosine + Selenohomocysteine | cytosol | 3.3.1.1 | k79_3950_2 | -
SEAHCYSHYD_1: Se-Adenosylselenohomocysteine hydrolase | H2O + Se-Adenosylselenohomocysteine <=> Adenosine + Selenohomocysteine | cytosol | 3.3.1.1 | - | -
SELADT: Selenate adenylyltransferase | ATP + H+ + Selenate => Adenylylselenate + Diphosphate | cytosol | 2.7.7.4 | k79_111_106 or (k79_111_107 and k79_111_108) | -
ADSELK: Adenylyl-selenate kinase | Adenylylselenate + ATP => 3'-Phosphoadenylylselenate + ADP + H+ | cytosol | 2.7.1.25 | k79_111_106 or (k79_111_107 and k79_111_108) | -
ACSERL: O3-Acetyl-L-serine acetate-lyase (adding hydrogen sulfide), cytosol | O-Acetyl-L-serine + Selenide => Acetate + Selenocysteine | cytosol | 2.5.1.47 | k79_3218_2 | -
SELCYSLY3: Selenocysteine lyase (nadph) | NADPH + Selenocysteine => L-Alanine + NADP+ + Selenide | cytosol | - | k79_2321_2 or k79_3465_5 | -